# Carbon metabolism - Enterobacter pasteurii
KEGG pathway ept01200
Organism: Enterobacter pasteurii (Prokaryotes > Bacteria > Enterobacteria > Enterobacter)
Derived from the reference map by orthology, which does not show that the pathway is active here.
Class: Pathway map

Pentose phosphate pathway (Pentose phosphate cycle) (module M00004, complete in this genome):
1) beta-D-Glucose 6-phosphate => D-Glucono-1,5-lactone 6-phosphate. beta-D-Glucose 6-phosphate + NADP+ <=> D-Glucono-1,5-lactone 6-phosphate + NADPH + H+ (R02736, EC 1.1.1.363, 1.1.1.49). Catalysed by glucose-6-phosphate 1-dehydrogenase: zwf (HWQ17_22290). Alternatively: beta-D-Glucose 6-phosphate + NAD+ <=> D-Glucono-1,5-lactone 6-phosphate + NADH + H+ (R10907, EC 1.1.1.363). Catalysed by glucose-6-phosphate 1-dehydrogenase: zwf.
2) D-Glucono-1,5-lactone 6-phosphate => 6-Phospho-D-gluconate. D-Glucono-1,5-lactone 6-phosphate + H2O <=> 6-Phospho-D-gluconate (R02035, EC 3.1.1.31). Catalysed by 6-phosphogluconolactonase: pgl (HWQ17_06040), HWQ17_10050.
3) 6-Phospho-D-gluconate => D-Ribulose 5-phosphate. 6-Phospho-D-gluconate + NADP+ <=> D-Ribulose 5-phosphate + CO2 + NADPH + H+ (R01528, EC 1.1.1.44). Catalysed by 6-phosphogluconate dehydrogenase: gndA (HWQ17_21340). Alternatively: 6-Phospho-D-gluconate + NAD+ <=> D-Ribulose 5-phosphate + CO2 + NADH + H+ (R10221, EC 1.1.1.343). Catalysed by 6-phosphogluconate dehydrogenase: gndA.
4) D-Ribulose 5-phosphate <=> D-Xylulose 5-phosphate (R01529, EC 5.1.3.1). Catalysed by ribulose-phosphate 3-epimerase: rpe (HWQ17_15105).
5) From the product of step 3: D-Ribulose 5-phosphate <=> D-Ribose 5-phosphate. D-Ribose 5-phosphate <=> D-Ribulose 5-phosphate (R01056, EC 5.3.1.6). Catalysed by ribose 5-phosphate isomerase A: rpiA (HWQ17_17495).
6) D-Ribose 5-phosphate + D-Xylulose 5-phosphate <=> Sedoheptulose 7-phosphate + D-Glyceraldehyde 3-phosphate. Sedoheptulose 7-phosphate + D-Glyceraldehyde 3-phosphate <=> D-Ribose 5-phosphate + D-Xylulose 5-phosphate (R01641, EC 2.2.1.1). Catalysed by transketolase: tkt (HWQ17_17455), HWQ17_18775, HWQ17_18780, tkt (HWQ17_19845), HWQ17_20335, HWQ17_20340.
7) Sedoheptulose 7-phosphate + D-Glyceraldehyde 3-phosphate <=> D-Erythrose 4-phosphate + D-Fructose 6-phosphate (R08575, EC 2.2.1.2). Catalysed by transaldolase: tal (HWQ17_09235), tal (HWQ17_19850).
8) D-Erythrose 4-phosphate + D-Xylulose 5-phosphate <=> D-Fructose 6-phosphate + D-Glyceraldehyde 3-phosphate. D-Fructose 6-phosphate + D-Glyceraldehyde 3-phosphate <=> D-Erythrose 4-phosphate + D-Xylulose 5-phosphate (R01067, EC 2.2.1.1). Catalysed by transketolase: tkt, HWQ17_18775, HWQ17_18780, HWQ17_20335, HWQ17_20340.
9) D-Fructose 6-phosphate <=> alpha-D-Glucose 6-phosphate. alpha-D-Glucose 6-phosphate <=> D-Fructose 6-phosphate (R13199, EC 5.3.1.9). Catalysed by glucose-6-phosphate isomerase: pgi (HWQ17_11665).
10) alpha-D-Glucose 6-phosphate <=> beta-D-Glucose 6-phosphate (R02739, EC 5.3.1.9). Catalysed by glucose-6-phosphate isomerase: pgi.

Glycolysis (Embden-Meyerhof pathway), glucose => pyruvate (module M00001, complete in this genome):
1) alpha-D-Glucose => alpha-D-Glucose 6-phosphate. ATP + alpha-D-Glucose <=> ADP + alpha-D-Glucose 6-phosphate (R01786, EC 2.7.1.2). Catalysed by glucokinase: glk (HWQ17_20055).
2) alpha-D-Glucose 6-phosphate <=> D-Fructose 6-phosphate. Reaction R13199 (pgi), as in step 9 of module M00004.
3) D-Fructose 6-phosphate => D-Fructose 1,6-bisphosphate. ATP + D-Fructose 6-phosphate <=> ADP + D-Fructose 1,6-bisphosphate (R00756, EC 2.7.1.11). Catalysed by 6-phosphofructokinase 1: pfkA (HWQ17_13850); 6-phosphofructokinase 2: pfkB (HWQ17_03620).
4) D-Fructose 1,6-bisphosphate <=> Glycerone phosphate + D-Glyceraldehyde 3-phosphate (R01068, EC 4.1.2.13). Catalysed by fructose-bisphosphate aldolase, class II: fbaA (HWQ17_17470); fructose-bisphosphate aldolase, class I: fbaB (HWQ17_21070).
5) Glycerone phosphate <=> D-Glyceraldehyde 3-phosphate. D-Glyceraldehyde 3-phosphate <=> Glycerone phosphate (R01015, EC 5.3.1.1). Catalysed by triosephosphate isomerase (TIM): tpiA (HWQ17_13870).
6) D-Glyceraldehyde 3-phosphate <=> 3-Phospho-D-glyceroyl phosphate. D-Glyceraldehyde 3-phosphate + Orthophosphate + NAD+ <=> 3-Phospho-D-glyceroyl phosphate + NADH + H+ (R01061, EC 1.2.1.12). Catalysed by glyceraldehyde 3-phosphate dehydrogenase (phosphorylating): gapA (HWQ17_03850), gap (HWQ17_22645).
7) 3-Phospho-D-glyceroyl phosphate <=> 3-Phospho-D-glycerate. ATP + 3-Phospho-D-glycerate <=> ADP + 3-Phospho-D-glyceroyl phosphate (R01512, EC 2.7.2.3). Catalysed by phosphoglycerate kinase: pgk (HWQ17_17465).
8) 3-Phospho-D-glycerate <=> 2-Phospho-D-glycerate. 2-Phospho-D-glycerate <=> 3-Phospho-D-glycerate (R01518, EC 5.4.2.11, 5.4.2.12). Catalysed by 2,3-bisphosphoglycerate-dependent phosphoglycerate mutase: gpmA (HWQ17_06100); 2,3-bisphosphoglycerate-independent phosphoglycerate mutase: gpmM (HWQ17_12335); 2,3-bisphosphoglycerate-dependent phosphoglycerate mutase: gpmB (HWQ17_09300).
9) 2-Phospho-D-glycerate <=> Phosphoenolpyruvate. 2-Phospho-D-glycerate <=> Phosphoenolpyruvate + H2O (R00658, EC 4.2.1.11). Catalysed by enolase 1/2/3: eno (HWQ17_18145).
10) Phosphoenolpyruvate => Pyruvate. ATP + Pyruvate <=> ADP + Phosphoenolpyruvate (R00200, EC 2.7.1.40). Catalysed by pyruvate kinase: pykF (HWQ17_03335), pyk (HWQ17_22280).

Citrate cycle (TCA cycle, Krebs cycle) (module M00009, complete in this genome):
1) Acetyl-CoA + Oxaloacetate <=> Citrate. Citrate + CoA <=> Acetyl-CoA + H2O + Oxaloacetate (R00351, EC 2.3.3.1). Catalysed by citrate synthase: HWQ17_06265.
2) Citrate => Isocitrate. Citrate <=> cis-Aconitate + H2O (R01325, EC 4.2.1.3). Catalysed by aconitate hydratase 2 / 2-methylisocitrate dehydratase: acnB (HWQ17_08755); aconitate hydratase A / 2-methylisocitrate dehydratase: acnA (HWQ17_00685). Then: Isocitrate <=> cis-Aconitate + H2O (R01900, EC 4.2.1.3). Catalysed by aconitate hydratase 2 / 2-methylisocitrate dehydratase: acnB; aconitate hydratase A / 2-methylisocitrate dehydratase: acnA. Alternatively: Citrate <=> Isocitrate (R01324, EC 4.2.1.3). Catalysed by aconitate hydratase 2 / 2-methylisocitrate dehydratase: acnB; aconitate hydratase A / 2-methylisocitrate dehydratase: acnA.
3) Isocitrate => 2-Oxoglutarate. Isocitrate + NADP+ <=> Oxalosuccinate + NADPH + H+ (R01899, EC 1.1.1.42). Catalysed by isocitrate dehydrogenase: icd (HWQ17_03990). Then: Oxalosuccinate <=> 2-Oxoglutarate + CO2 (R00268, EC 1.1.1.42). Catalysed by isocitrate dehydrogenase: icd. Alternatively: Isocitrate + NADP+ <=> 2-Oxoglutarate + CO2 + NADPH + H+ (R00267, EC 1.1.1.42). Catalysed by isocitrate dehydrogenase: icd.
4) 2-Oxoglutarate + Enzyme N6-(lipoyl)lysine => [Dihydrolipoyllysine-residue succinyltransferase] S-succinyldihydrolipoyllysine. 2-Oxoglutarate + Thiamin diphosphate <=> 3-Carboxy-1-hydroxypropyl-ThPP + CO2 (R00621, EC 1.2.4.2). Catalysed by 2-oxoglutarate dehydrogenase E1 component: sucA (HWQ17_06240). Then: 3-Carboxy-1-hydroxypropyl-ThPP + Enzyme N6-(lipoyl)lysine <=> [Dihydrolipoyllysine-residue succinyltransferase] S-succinyldihydrolipoyllysine + Thiamin diphosphate (R03316, EC 1.2.4.2). Catalysed by 2-oxoglutarate dehydrogenase E1 component: sucA. Alternatively: 2-Oxoglutarate + Enzyme N6-(lipoyl)lysine <=> [Dihydrolipoyllysine-residue succinyltransferase] S-succinyldihydrolipoyllysine + CO2 (R01700, EC 1.2.4.2). Catalysed by 2-oxoglutarate dehydrogenase E1 component: sucA.
5) [Dihydrolipoyllysine-residue succinyltransferase] S-succinyldihydrolipoyllysine => Succinyl-CoA + Enzyme N6-(dihydrolipoyl)lysine. Succinyl-CoA + Enzyme N6-(dihydrolipoyl)lysine <=> CoA + [Dihydrolipoyllysine-residue succinyltransferase] S-succinyldihydrolipoyllysine (R02570, EC 2.3.1.61). Catalysed by 2-oxoglutarate dehydrogenase E2 component (dihydrolipoamide succinyltransferase): odhB (HWQ17_06235).
6) Enzyme N6-(dihydrolipoyl)lysine => Enzyme N6-(lipoyl)lysine. Enzyme N6-(dihydrolipoyl)lysine + NAD+ <=> Enzyme N6-(lipoyl)lysine + NADH + H+ (R07618, EC 1.8.1.4). Catalysed by dihydrolipoyl dehydrogenase: lpdA (HWQ17_08770).
7) Succinyl-CoA <=> Succinate. ATP + Succinate + CoA <=> ADP + Orthophosphate + Succinyl-CoA (R00405, EC 6.2.1.5). Catalysed by succinyl-CoA synthetase alpha subunit: sucD (HWQ17_06225); succinyl-CoA synthetase beta subunit: sucC (HWQ17_06230).
8) Succinate <=> Fumarate. Quinone + Succinate <=> Hydroquinone + Fumarate (R02164, EC 1.3.5.1). Catalysed by succinate dehydrogenase flavoprotein subunit: sdhA (HWQ17_06250); succinate dehydrogenase iron-sulfur subunit: sdhB (HWQ17_06245); succinate dehydrogenase cytochrome b subunit: sdhC (HWQ17_06260); succinate dehydrogenase membrane anchor subunit: sdhD (HWQ17_06255); succinate dehydrogenase flavoprotein subunit: frdA (HWQ17_10515); succinate dehydrogenase iron-sulfur subunit: frdB (HWQ17_10520); succinate dehydrogenase subunit C: frdC (HWQ17_10525); succinate dehydrogenase subunit D: frdD (HWQ17_10530).
9) Fumarate <=> (S)-Malate. (S)-Malate <=> Fumarate + H2O (R01082, EC 4.2.1.2). Catalysed by fumarate hydratase, class I: HWQ17_02985, HWQ17_21600; fumarate hydratase, class II: fumC (HWQ17_02980).
10) (S)-Malate => Oxaloacetate. (S)-Malate + NAD+ <=> Oxaloacetate + NADH + H+ (R00342, EC 1.1.1.37). Catalysed by malate dehydrogenase: mdh (HWQ17_15830). Alternatively: (S)-Malate + Quinone <=> Oxaloacetate + Hydroquinone (R00361, EC 1.1.5.4). Catalysed by malate dehydrogenase (quinone): mqo (HWQ17_20640).

Glyoxylate cycle (module M00012, complete in this genome):
1) Acetyl-CoA + Oxaloacetate <=> Citrate. Reaction R00351 (HWQ17_06265), as in step 1 of module M00009.
2) Citrate => cis-Aconitate. Reaction R01325 (acnB, acnA), as in step 2 of module M00009.
3) cis-Aconitate => Isocitrate. Reaction R01900 (acnB, acnA), as in step 2 of module M00009.
4) Isocitrate => Glyoxylate. Isocitrate <=> Succinate + Glyoxylate (R00479, EC 4.1.3.1). Catalysed by isocitrate/methylisocitrate lyase: aceA (HWQ17_11720).
5) Acetyl-CoA + Glyoxylate <=> (S)-Malate. (S)-Malate + CoA <=> Acetyl-CoA + H2O + Glyoxylate (R00472, EC 2.3.3.9). Catalysed by malate synthase: aceB (HWQ17_11725).
6) (S)-Malate <=> Oxaloacetate. Reaction R00342 (mdh), as in step 10 of module M00009.

Entner-Doudoroff pathway, glucose-6P => glyceraldehyde-3P + pyruvate (module M00008, complete in this genome):
1) beta-D-Glucose 6-phosphate => D-Glucono-1,5-lactone 6-phosphate. Reaction R02736 (zwf), as in step 1 of module M00004.
2) D-Glucono-1,5-lactone 6-phosphate => 6-Phospho-D-gluconate. Reaction R02035 (pgl, HWQ17_10050), as in step 2 of module M00004.
3) 6-Phospho-D-gluconate => 2-Dehydro-3-deoxy-6-phospho-D-gluconate. 6-Phospho-D-gluconate <=> 2-Dehydro-3-deoxy-6-phospho-D-gluconate + H2O (R02036, EC 4.2.1.12). Catalysed by phosphogluconate dehydratase: edd (HWQ17_22295).
4) 2-Dehydro-3-deoxy-6-phospho-D-gluconate <=> D-Glyceraldehyde 3-phosphate + Pyruvate (R05605, EC 4.1.2.14). Catalysed by 2-dehydro-3-deoxyphosphogluconate aldolase / (4S)-4-hydroxy-2-oxoglutarate aldolase: kdgA (HWQ17_22300).

Glycine cleavage system (module M00621, complete in this genome):
1) Glycine + Lipoylprotein <=> [Protein]-S8-aminomethyldihydrolipoyllysine + CO2 (R03425, EC 1.4.4.2). Catalysed by glycine cleavage system P protein (glycine dehydrogenase): gcvP (HWQ17_17550).
2) [Protein]-S8-aminomethyldihydrolipoyllysine + Tetrahydrofolate <=> Dihydrolipoylprotein + 5,10-Methylenetetrahydrofolate + Ammonia (R04125, EC 2.1.2.10). Catalysed by glycine cleavage system T protein (aminomethyltransferase): gcvT (HWQ17_17540).
3) Dihydrolipoylprotein => Lipoylprotein. Dihydrolipoylprotein + NAD+ <=> Lipoylprotein + NADH + H+ (R03815, EC 1.8.1.4). Catalysed by dihydrolipoyl dehydrogenase: lpdA.
4) From the substrate of step 2: Glycine + Tetrahydrofolate => Ammonia + 5,10-Methylenetetrahydrofolate. Glycine + Tetrahydrofolate + NAD+ <=> 5,10-Methylenetetrahydrofolate + Ammonia + CO2 + NADH + H+ (R01221, EC 1.4.1.27). Catalysed by glycine cleavage system P protein (glycine dehydrogenase): gcvP; dihydrolipoyl dehydrogenase: lpdA; glycine cleavage system T protein (aminomethyltransferase): gcvT; glycine cleavage system H protein: gcvH (HWQ17_17545).

Serine biosynthesis, glycerate-3P => serine (module M00020, complete in this genome):
1) 3-Phospho-D-glycerate => 3-Phosphonooxypyruvate. 3-Phospho-D-glycerate + NAD+ <=> 3-Phosphonooxypyruvate + NADH + H+ (R01513, EC 1.1.1.95). Catalysed by D-3-phosphoglycerate dehydrogenase / 2-oxoglutarate reductase: HWQ17_14575, serA (HWQ17_17500).
2) 3-Phosphonooxypyruvate => O-Phospho-L-serine. O-Phospho-L-serine + 2-Oxoglutarate <=> 3-Phosphonooxypyruvate + L-Glutamate (R04173, EC 2.6.1.52). Catalysed by phosphoserine aminotransferase: serC (HWQ17_05125).
3) O-Phospho-L-serine => L-Serine. O-Phospho-L-serine + H2O <=> L-Serine + Orthophosphate (R00582, EC 3.1.3.3). Catalysed by phosphoserine phosphatase: serB (HWQ17_09350).

Pyruvate oxidation, pyruvate => acetyl-CoA (module M00307, complete in this genome):
1) Pyruvate + Thiamin diphosphate => 2-(alpha-Hydroxyethyl)thiamine diphosphate. Pyruvate + Thiamin diphosphate <=> 2-(alpha-Hydroxyethyl)thiamine diphosphate + CO2 (R00014, EC 1.2.4.1). Catalysed by pyruvate dehydrogenase E1 component: aceE (HWQ17_08780).
2) 2-(alpha-Hydroxyethyl)thiamine diphosphate + Enzyme N6-(lipoyl)lysine <=> [Dihydrolipoyllysine-residue acetyltransferase] S-acetyldihydrolipoyllysine + Thiamin diphosphate (R03270, EC 1.2.4.1). Catalysed by pyruvate dehydrogenase E1 component: aceE.
3) [Dihydrolipoyllysine-residue acetyltransferase] S-acetyldihydrolipoyllysine => Acetyl-CoA + Enzyme N6-(dihydrolipoyl)lysine. Acetyl-CoA + Enzyme N6-(dihydrolipoyl)lysine <=> CoA + [Dihydrolipoyllysine-residue acetyltransferase] S-acetyldihydrolipoyllysine (R02569, EC 2.3.1.12). Catalysed by pyruvate dehydrogenase E2 component (dihydrolipoyllysine-residue acetyltransferase): aceF (HWQ17_08775).
* Alternative to steps 1-3: Pyruvate => Acetyl-CoA. Pyruvate + CoA + NAD+ <=> Acetyl-CoA + CO2 + NADH + H+ (R00209, EC 1.2.1.104). Catalysed by pyruvate dehydrogenase E1 component: aceE; dihydrolipoyl dehydrogenase: lpdA; pyruvate dehydrogenase E2 component (dihydrolipoyllysine-residue acetyltransferase): aceF. Alternatively: 2 Reduced ferredoxin + Acetyl-CoA + CO2 + 2 H+ <=> 2 Oxidized ferredoxin + Pyruvate + CoA (R01196, EC 1.2.7.1). Catalysed by pyruvate-ferredoxin/flavodoxin oxidoreductase: nifJ (HWQ17_01190). Alternatively: Pyruvate + CoA + Oxidized flavodoxin <=> Acetyl-CoA + CO2 + Reduced flavodoxin (R10866, EC 1.2.8.1). Catalysed by pyruvate-ferredoxin/flavodoxin oxidoreductase: nifJ.
4) Enzyme N6-(dihydrolipoyl)lysine => Enzyme N6-(lipoyl)lysine. Reaction R07618 (lpdA), as in step 6 of module M00009.

Cysteine biosynthesis, serine => cysteine (module M00021, complete in this genome):
1) L-Serine => O-Acetyl-L-serine. L-Serine + Acetyl-CoA <=> O-Acetyl-L-serine + CoA (R00586, EC 2.3.1.30). Catalysed by serine O-acetyltransferase: cysE (HWQ17_12310), HWQ17_21310.
2) O-Acetyl-L-serine + Hydrogen sulfide => L-Cysteine. O-Acetyl-L-serine + Hydrogen sulfide <=> L-Cysteine + Acetate (R00897, EC 2.5.1.47). Catalysed by cysteine synthase: cysK (HWQ17_19940).

Phosphate acetyltransferase-acetate kinase pathway, acetyl-CoA => acetate (module M00579, complete in this genome):
1) Acetyl-CoA <=> Acetyl phosphate. Acetyl-CoA + Orthophosphate <=> CoA + Acetyl phosphate (R00230, EC 2.3.1.8). Catalysed by phosphate acetyltransferase: pta (HWQ17_20345).
2) Acetyl phosphate <=> Acetate. ATP + Acetate <=> ADP + Acetyl phosphate (R00315, EC 2.7.2.1). Catalysed by acetate kinase: ackA (HWQ17_20350).

Reductive pentose phosphate cycle (Calvin cycle) (module M00165, partly present):
1) CO2 + D-Ribulose 1,5-bisphosphate => 3-Phospho-D-glycerate. Reaction R00024. No gene is listed for this step.
2) 3-Phospho-D-glycerate <=> 3-Phospho-D-glyceroyl phosphate. Reaction R01512 (pgk), as in step 7 of module M00001.
3) 3-Phospho-D-glyceroyl phosphate <=> D-Glyceraldehyde 3-phosphate. Reaction R01061 (gapA, gap), as in step 6 of module M00001.
4) D-Glyceraldehyde 3-phosphate <=> Glycerone phosphate. Reaction R01015 (tpiA), as in step 5 of module M00001.
5) D-Glyceraldehyde 3-phosphate + Glycerone phosphate <=> D-Fructose 1,6-bisphosphate. Reaction R01068 (fbaA, fbaB), as in step 4 of module M00001.
6) D-Fructose 1,6-bisphosphate => D-Fructose 6-phosphate. D-Fructose 1,6-bisphosphate + H2O <=> D-Fructose 6-phosphate + Orthophosphate (R00762, EC 3.1.3.11). Catalysed by fructose-1,6-bisphosphatase II: glpX (HWQ17_13890); fructose-1,6-bisphosphatase I: fbp (HWQ17_10125).
7) D-Fructose 6-phosphate + D-Glyceraldehyde 3-phosphate <=> D-Erythrose 4-phosphate + D-Xylulose 5-phosphate. Reaction R01067 (tkt, HWQ17_18775, HWQ17_18780, HWQ17_20335, HWQ17_20340), as in step 8 of module M00004.
8) D-Erythrose 4-phosphate + Glycerone phosphate => Sedoheptulose 1,7-bisphosphate. Sedoheptulose 1,7-bisphosphate <=> Glycerone phosphate + D-Erythrose 4-phosphate (R01829, EC 4.1.2.13). Catalysed by fructose-bisphosphate aldolase, class II: fbaA; fructose-bisphosphate aldolase, class I: fbaB.
9) From the product of step 7: D-Erythrose 4-phosphate + D-Fructose 6-phosphate <=> Sedoheptulose 7-phosphate + D-Glyceraldehyde 3-phosphate. Reaction R08575 (tal), as in step 7 of module M00004.
10) From the product of step 8: Sedoheptulose 1,7-bisphosphate => Sedoheptulose 7-phosphate. Reaction R01845. No gene is listed for this step.
11) Sedoheptulose 7-phosphate + D-Glyceraldehyde 3-phosphate <=> D-Ribose 5-phosphate + D-Xylulose 5-phosphate. Reaction R01641 (tkt, HWQ17_18775, HWQ17_18780, HWQ17_20335, HWQ17_20340), as in step 6 of module M00004.
12) D-Ribose 5-phosphate <=> D-Ribulose 5-phosphate. Reaction R01056 (rpiA), as in step 5 of module M00004.
13) From the product of step 11: D-Xylulose 5-phosphate <=> D-Ribulose 5-phosphate. Reaction R01529 (rpe), as in step 4 of module M00004.
14) D-Ribulose 5-phosphate => D-Ribulose 1,5-bisphosphate. ATP + D-Ribulose 5-phosphate <=> ADP + D-Ribulose 1,5-bisphosphate (R01523, EC 2.7.1.19). Catalysed by phosphoribulokinase: HWQ17_15185.

Reductive citrate cycle (Arnon-Buchanan cycle) (module M00173, partly present):
1) Acetyl-CoA <=> Pyruvate. Reaction R01196 (nifJ), as in the alternative to steps 1-3 of module M00307. Alternatively: Reaction R10866 (nifJ), as in the alternative to steps 1-3 of module M00307.
2) Pyruvate => Phosphoenolpyruvate. ATP + Pyruvate + H2O <=> AMP + Phosphoenolpyruvate + Orthophosphate (R00199, EC 2.7.9.2). Catalysed by pyruvate, water dikinase: ppsA (HWQ17_03480).
3) Phosphoenolpyruvate => Oxaloacetate. Orthophosphate + Oxaloacetate <=> H2O + Phosphoenolpyruvate + CO2 (R00345, EC 4.1.1.31). Catalysed by phosphoenolpyruvate carboxylase: ppc (HWQ17_14025).
4) Oxaloacetate <=> (S)-Malate. Reaction R00342 (mdh), as in step 10 of module M00009.
5) (S)-Malate <=> Fumarate. Reaction R01082 (HWQ17_02985, HWQ17_21600, fumC), as in step 9 of module M00009.
6) Fumarate <=> Succinate. Reaction R02164 (sdhA, sdhB, sdhC, sdhD, frdA, frdB, frdC, frdD), as in step 8 of module M00009.
7) Succinate <=> Succinyl-CoA. Reaction R00405 (sucD, sucC), as in step 7 of module M00009.
8) Succinyl-CoA <=> 2-Oxoglutarate. Reaction R01197. No gene is listed for this step.
9) 2-Oxoglutarate <=> Isocitrate. Reaction R00267 (icd), as in step 3 of module M00009.
10) Isocitrate => cis-Aconitate. Reaction R01900 (acnB, acnA), as in step 2 of module M00009.
11) cis-Aconitate => Citrate. Reaction R01325 (acnB, acnA), as in step 2 of module M00009.
12) Citrate => (3S)-Citryl-CoA. Reaction R01322. No gene is listed for this step.
13) (3S)-Citryl-CoA => Oxaloacetate + Acetyl-CoA. Reaction R00354. No gene is listed for this step.

Further reactions:
* Acetyl-CoA => Malonyl-CoA. ATP + Acetyl-CoA + HCO3- <=> ADP + Orthophosphate + Malonyl-CoA (R00742, EC 6.4.1.2). Catalysed by acetyl-CoA carboxylase, biotin carboxylase subunit: accC (HWQ17_15720); acetyl-CoA carboxylase carboxyl transferase subunit alpha: accA (HWQ17_08435); acetyl-CoA carboxylase carboxyl transferase subunit beta: accD (HWQ17_20225); acetyl-CoA carboxylase biotin carboxyl carrier protein: accB (HWQ17_15725).
* 3-Hydroxypropionyl-CoA => Propenoyl-CoA. 3-Hydroxypropionyl-CoA <=> Propenoyl-CoA + H2O (R03045, EC 4.2.1.17). Catalysed by 3-hydroxyacyl-CoA dehydrogenase / enoyl-CoA hydratase / 3-hydroxybutyryl-CoA epimerase: fadJ (HWQ17_20140); 3-hydroxyacyl-CoA dehydrogenase / enoyl-CoA hydratase / 3-hydroxybutyryl-CoA epimerase / enoyl-CoA isomerase: fadB (HWQ17_14355).
* Crotonoyl-CoA <=> (S)-3-Hydroxybutanoyl-CoA. (S)-3-Hydroxybutanoyl-CoA <=> Crotonoyl-CoA + H2O (R03026, EC 4.2.1.17). Catalysed by 3-hydroxyacyl-CoA dehydrogenase / enoyl-CoA hydratase / 3-hydroxybutyryl-CoA epimerase: fadJ; 3-hydroxyacyl-CoA dehydrogenase / enoyl-CoA hydratase / 3-hydroxybutyryl-CoA epimerase / enoyl-CoA isomerase: fadB.
* (S)-3-Hydroxybutanoyl-CoA <=> Acetoacetyl-CoA. (S)-3-Hydroxybutanoyl-CoA + NAD+ <=> Acetoacetyl-CoA + NADH + H+ (R01975, EC 1.1.1.35). Catalysed by 3-hydroxyacyl-CoA dehydrogenase / enoyl-CoA hydratase / 3-hydroxybutyryl-CoA epimerase: fadJ; 3-hydroxyacyl-CoA dehydrogenase / enoyl-CoA hydratase / 3-hydroxybutyryl-CoA epimerase / enoyl-CoA isomerase: fadB.
* Acetoacetyl-CoA <=> Acetyl-CoA. 2 Acetyl-CoA <=> CoA + Acetoacetyl-CoA (R00238, EC 2.3.1.9). Catalysed by acetyl-CoA C-acetyltransferase: HWQ17_17790.
* Hydrogen peroxide => Oxygen. 2 Hydrogen peroxide <=> Oxygen + 2 H2O (R00009, EC 1.11.1.6). Catalysed by catalase: katE (HWQ17_03665).
* Glycine => L-Serine. 5,10-Methylenetetrahydrofolate + Glycine + H2O <=> Tetrahydrofolate + L-Serine (R00945, EC 2.1.2.1). Catalysed by glycine hydroxymethyltransferase: HWQ17_19355.
* (S)-Malate <=> Pyruvate. (S)-Malate + NAD+ <=> Pyruvate + CO2 + NADH + H+ (R00214, EC 1.1.1.38). Catalysed by malate dehydrogenase (oxaloacetate-decarboxylating): HWQ17_01505.
* Acetate => Acetyl-CoA. ATP + Acetate + CoA <=> AMP + Diphosphate + Acetyl-CoA (R00235, EC 6.2.1.1). Catalysed by acetyl-CoA synthetase: acs (HWQ17_11380).
* CO2 => Formate. CO2 + Hydrogen <=> Formate (R12754, EC 1.17.98.5). Catalysed by formate dehydrogenase (hydrogenase) / hydrogen-dependent carbon dioxide reductase: fdhF (HWQ17_11360).
* 10-Formyltetrahydrofolate => 5,10-Methenyltetrahydrofolate. 5,10-Methenyltetrahydrofolate + H2O <=> 10-Formyltetrahydrofolate + H+ (R01655, EC 3.5.4.9). Catalysed by methylenetetrahydrofolate dehydrogenase (NADP+) / methenyltetrahydrofolate cyclohydrolase: folD (HWQ17_07215).
* 5,10-Methenyltetrahydrofolate => 5,10-Methylenetetrahydrofolate. 5,10-Methylenetetrahydrofolate + NADP+ <=> 5,10-Methenyltetrahydrofolate + NADPH (R01220, EC 1.5.1.5). Catalysed by methylenetetrahydrofolate dehydrogenase (NADP+) / methenyltetrahydrofolate cyclohydrolase: folD.
* 5,10-Methylenetetrahydrofolate => 5-Methyltetrahydrofolate. 5-Methyltetrahydrofolate + NAD+ <=> 5,10-Methylenetetrahydrofolate + NADH + H+ (R07168, EC 1.5.1.54). Catalysed by methylenetetrahydrofolate reductase (NADH): metF (HWQ17_13970).
* 3-Oxopropanoate => Acetyl-CoA. 3-Oxopropanoate + CoA + NAD+ <=> Acetyl-CoA + CO2 + NADH + H+ (R00705, EC 1.2.1.18, 1.2.1.27). Catalysed by malonate-semialdehyde dehydrogenase (acetylating) / methylmalonate-semialdehyde dehydrogenase: HWQ17_19615.
* 3-Oxopropanoate => Acetyl-CoA. 3-Oxopropanoate + CoA + NADP+ <=> Acetyl-CoA + CO2 + NADPH + H+ (R00706, EC 1.2.1.18). Catalysed by malonate-semialdehyde dehydrogenase (acetylating) / methylmalonate-semialdehyde dehydrogenase: HWQ17_19615.
* 2-Dehydro-3-deoxy-D-gluconate => 2-Dehydro-3-deoxy-6-phospho-D-gluconate. ATP + 2-Dehydro-3-deoxy-D-gluconate <=> ADP + 2-Dehydro-3-deoxy-6-phospho-D-gluconate (R01541, EC 2.7.1.45). Catalysed by 2-dehydro-3-deoxygluconokinase: HWQ17_11985, HWQ17_14475.
* Oxaloacetate => Phosphoenolpyruvate. ATP + Oxaloacetate <=> ADP + Phosphoenolpyruvate + CO2 (R00341, EC 4.1.1.49). Catalysed by phosphoenolpyruvate carboxykinase (ATP): pckA (HWQ17_15020).
* (S)-Malate <=> Pyruvate + CO2. (S)-Malate + NADP+ <=> Pyruvate + CO2 + NADPH + H+ (R00216, EC 1.1.1.40). Catalysed by malate dehydrogenase (oxaloacetate-decarboxylating)(NADP+): maeB (HWQ17_19855).
* D-Ribose 5-phosphate <=> 5-Phospho-alpha-D-ribose 1-diphosphate. ATP + D-Ribose 5-phosphate <=> AMP + 5-Phospho-alpha-D-ribose 1-diphosphate (R01049, EC 2.7.6.1). Catalysed by ribose-phosphate pyrophosphokinase: prs (HWQ17_00270).
* (Z)-But-2-ene-1,2,3-tricarboxylate <=> (2S,3R)-3-Hydroxybutane-1,2,3-tricarboxylate. (2S,3R)-3-Hydroxybutane-1,2,3-tricarboxylate <=> (Z)-But-2-ene-1,2,3-tricarboxylate + H2O (R04425, EC 4.2.1.99). Catalysed by aconitate hydratase 2 / 2-methylisocitrate dehydratase: acnB; aconitate hydratase A / 2-methylisocitrate dehydratase: acnA.
* Succinate semialdehyde <=> 4-Hydroxybutanoic acid. 4-Hydroxybutanoic acid + NAD+ <=> Succinate semialdehyde + NADH + H+ (R01644, EC 1.1.1.61). Catalysed by 4-hydroxybutyrate dehydrogenase / sulfolactaldehyde 3-reductase: yihU (HWQ17_13645).
* (S)-3-Hydroxybutanoyl-CoA <=> Acetoacetyl-CoA. (S)-3-Hydroxybutanoyl-CoA + NADP+ <=> Acetoacetyl-CoA + NADPH + H+ (R01976, EC 1.1.1.157). Catalysed by 3-hydroxybutyryl-CoA dehydrogenase: paaC (HWQ17_02345).
* 2-Oxoglutarate => Succinyl-CoA. 2-Oxoglutarate + CoA + NAD+ <=> Succinyl-CoA + CO2 + NADH + H+ (R08549, EC 1.2.1.105). Catalysed by 2-oxoglutarate dehydrogenase E1 component: sucA; dihydrolipoyl dehydrogenase: lpdA; 2-oxoglutarate dehydrogenase E2 component (dihydrolipoamide succinyltransferase): odhB.
* alpha-D-Glucose 6-phosphate <=> beta-D-Fructose 6-phosphate (R02740, EC 5.3.1.9). Catalysed by glucose-6-phosphate isomerase: pgi.
* L-Serine => Ammonia + Pyruvate. L-Serine <=> Pyruvate + Ammonia (R00220, EC 4.3.1.17, 4.3.1.19). Catalysed by L-serine dehydratase: HWQ17_18060, sdaA (HWQ17_22485); threonine dehydratase: ilvA (HWQ17_14160), tdcB (HWQ17_16375).
* Ammonia => Carbamoyl phosphate. ATP + Ammonia + HCO3- <=> ADP + Carbamoyl phosphate + H2O (R00150, EC 2.7.2.2). Catalysed by carbamate kinase: arcC (HWQ17_09960), HWQ17_18750.
* Formate => CO2. Formate + NAD+ <=> H+ + CO2 + NADH (R00519, EC 1.17.1.9). Catalysed by formate dehydrogenase major subunit: fdnG (HWQ17_13710); formate dehydrogenase iron-sulfur subunit: fdxH (HWQ17_13705); formate dehydrogenase subunit gamma: fdoI (HWQ17_13700).
* D-Gluconic acid => 6-Phospho-D-gluconate. ATP + D-Gluconic acid <=> ADP + 6-Phospho-D-gluconate (R01737, EC 2.7.1.12). Catalysed by gluconokinase: gntK (HWQ17_14885).
* Formaldehyde => Formate. S-Formylglutathione + H2O <=> Formate + Glutathione (R00527, EC 3.1.2.12). Catalysed by S-formylglutathione hydrolase: fghA (HWQ17_20805).
* Formaldehyde => Formate. S-(Hydroxymethyl)glutathione + NAD+ <=> S-Formylglutathione + NADH + H+ (R06983, EC 1.1.1.284). Catalysed by S-(hydroxymethyl)glutathione dehydrogenase / alcohol dehydrogenase: HWQ17_02080.

Modules complete in this genome:
* Serine biosynthesis, glycerate-3P => serine (M00020)
* Cysteine biosynthesis, serine => cysteine (M00021)
* Citrate cycle, first carbon oxidation, oxaloacetate => 2-oxoglutarate (M00010)
* Citrate cycle, second carbon oxidation, 2-oxoglutarate => oxaloacetate (M00011)
* Glyoxylate cycle (M00012)
* Glycolysis, core module involving three-carbon compounds (M00002)
* Pentose phosphate pathway (Pentose phosphate cycle) (M00004)
* PRPP biosynthesis, ribose-5P => PRPP (M00005)
* Pentose phosphate pathway, oxidative phase, glucose-6P => ribulose-5P (M00006)
* Glycolysis (Embden-Meyerhof pathway), glucose => pyruvate (M00001)
* Pentose phosphate pathway, non-oxidative phase, fructose-6P => ribose-5P (M00007)
* Entner-Doudoroff pathway, glucose-6P => glyceraldehyde-3P + pyruvate (M00008)
* Citrate cycle (TCA cycle, Krebs cycle) (M00009)
* Glycine cleavage system (M00621)
* Phosphate acetyltransferase-acetate kinase pathway, acetyl-CoA => acetate (M00579)
* CAM (Crassulacean acid metabolism), dark (M00168)
* Pyruvate oxidation, pyruvate => acetyl-CoA (M00307)
